De Novo Triacylglycerol Biosynthesis TG(i-24:0/20:0/i-20:0) (SMP0042737, PW043641)

Organism: Homo sapiens
Category: Metabolic

Summary
A triglyceride (TG, triacylglycerol, TAG, or triacylglyceride) is an ester derived from glycerol and three fatty acids. Triglycerides are the main constituents of body fat in humans and other animals, as well as vegetable fat. They are also present in the blood to enable the bidirectional transference of adipose fat and blood glucose from the liver, and are a major component of human skin oils. (Wikipedia) De novo biosynthesis of triglycerides is also known as the phosphatidic acid pathway, and it is mainly associated with the liver and adipose tissue. All membrane-localized enzymes are coloured dark green in the image. First, dihydroxyacetone phosphate (or glycerone phosphate) from glycolysis is used by the cytosolic enzyme glycerol-3-phosphate dehydrogenase [NAD(+)] to synthesize sn-glycerol 3-phosphate. Second, the mitochondrial outer membrane enzyme glycerol-3-phosphate acyltransferase esterifies an acyl-group to the sn-1 position of sn-glycerol 3-phosphate to form 1-acyl-sn-glycerol 3-phosphate (lysophosphatidic acid or LPA). The next three steps are localized to the endoplasmic reticulum membrane. The enzyme 1-acyl-sn-glycerol-3-phosphate acyltransferase converts LPA into phosphatidic acid (1,2-diacyl-sn-glycerol 3-phosphate) by esterifying an acyl-group to the sn-2 position of the glycerol backbone. Next, magnesium-dependent phosphatidate phosphatase catalyzes the conversion of phosphatidic acid into diacylglycerol. Last, the enzyme diacylglycerol O-acyltransferase synthesizes triacylglycerol from diacylglycerol and a fatty acyl-CoA.

Reactions and transport
1. NADH + Dihydroxyacetone phosphate + Hydrogen Ion => NAD + Glycerol 3-phosphate; catalyst: Glycerol-3-phosphate dehydrogenase [NAD(+)], cytoplasmic (GPD1)
2. Isotetracosanoyl-CoA + Glycerol 3-phosphate => Coenzyme A + LPA(i-24:0/0:0); catalyst: Glycerol-3-phosphate acyltransferase 1, mitochondrial (GPAM)
3. Eicosanoyl-CoA + LPA(i-24:0/0:0) => Coenzyme A + PA(i-24:0/20:0); catalyst: 1-acyl-sn-glycerol-3-phosphate acyltransferase alpha (AGPAT1)
4. Water + PA(i-24:0/20:0) => DG(i-24:0/20:0/0:0) + Phosphate; catalyst: Phosphatidate phosphatase LPIN1 (LPIN1)
5. DG(i-24:0/20:0/0:0) + Isoeicosanoyl-CoA => Coenzyme A + TG(i-24:0/20:0/i-20:0); catalyst: Diacylglycerol O-acyltransferase 1 (DGAT1)

Linked pathways
Glycolysis via Dihydroxyacetone phosphate

Proteins
Glycerol-3-phosphate acyltransferase 1, mitochondrial (GPAM, Q9HCL2); Glycerol-3-phosphate dehydrogenase [NAD(+)], cytoplasmic (GPD1, P21695); 1-acyl-sn-glycerol-3-phosphate acyltransferase alpha (AGPAT1, Q99943); Diacylglycerol O-acyltransferase 1 (DGAT1, O75907); Phosphatidate phosphatase LPIN1 (LPIN1, Q14693)

Metabolites
Coenzyme A; DG(i-24:0/20:0/0:0); Dihydroxyacetone phosphate; Eicosanoyl-CoA; Glycerol 3-phosphate; Hydrogen Ion; Isoeicosanoyl-CoA; Isotetracosanoyl-CoA; LPA(i-24:0/0:0); NAD; NADH; PA(i-24:0/20:0); Phosphate; TG(i-24:0/20:0/i-20:0); Water

References
PMID 18238778, PMID 21873652, PMID 16214399, PMID 8944226, PMID 24549054, PMID 7772607, PMID 14702039, PMID 17974005